Glycine, serine and threonine metabolism in Bordetella bronchiseptica 253
Subsystem of KBase model GCF_000318015.1, a genome-scale metabolic model of Bordetella bronchiseptica 253. It holds 25 reactions and 37 genes.
The model file names no subsystems; reactions are grouped by the subsystem or pathway that their identifiers have in BiGG, VMH, KEGG or MetaCyc, so a group may be only a fragment of its pathway.

- ATP + L-Aspartate <-> ADP + 4-Phospho-L-aspartate in the cytosol. ATP:L-aspartate 4-phosphotransferase (EC 2.7.2.4), encoded by BN112_1776.
- NADPH + H+ + 4-Phospho-L-aspartate -> NADP + Phosphate + L-Aspartate4-semialdehyde in the cytosol. L-Aspartate-4-semialdehyde:NADP+ oxidoreductase (phosphorylating) (EC 1.2.1.11), encoded by BN112_1384.
- NAD + L-Homoserine <-> NADH + H+ + L-Aspartate4-semialdehyde in the cytosol. L-Homoserine:NAD+ oxidoreductase (EC 1.1.1.3), encoded by BN112_1589 and BN112_2981.
- NADP + L-Homoserine <-> NADPH + H+ + L-Aspartate4-semialdehyde in the cytosol. L-Homoserine:NADP+ oxidoreductase (EC 1.1.1.3), encoded by BN112_1589 and BN112_2981.
- ATP + Glycerate <-> ADP + H+ + 3-Phosphoglycerate in the cytosol. ATP:(R)-glycerate 3-phosphotransferase (EC 2.7.1.31), encoded by BN112_4304.
- NAD + 3-Phosphoglycerate <-> NADH + H+ + 3-Phosphonooxypyruvate in the cytosol. 3-Phospho-D-glycerate:NAD+ 2-oxidoreductase (EC 1.1.1.95), encoded by BN112_3804 and BN112_2988 and BN112_3948 and BN112_3691 and BN112_1641 and BN112_1523.
- 2-Oxoglutarate + phosphoserine <-> L-Glutamate + 3-Phosphonooxypyruvate in the cytosol. 3-Phosphoserine:2-oxoglutarate aminotransferase (EC 2.6.1.52), encoded by BN112_1276.
- H2O + O2 + Sarcosine -> H2O2 + Glycine + Formaldehyde in the cytosol. Sarcosine:oxygen oxidoreductase (demethylating) (EC 1.5.3.1), encoded by BN112_4465 and BN112_4463.
- H2O + Glycine + 5-10-Methylenetetrahydrofolate <-> L-Serine + Tetrahydrofolate in the cytosol. 5,10-Methylenetetrahydrofolate:glycine hydroxymethyltransferase (EC 2.1.2.1), encoded by BN112_4074 and BN112_2727.
- L-Serine -> NH3 + Pyruvate in the cytosol. L-serine ammonia-lyase (EC 4.2.1.13, 4.3.1.17, 4.3.1.19), encoded by BN112_1037.
- L-Serine + Indoleglycerol phosphate -> H2O + L-Tryptophan + Glyceraldehyde3-phosphate in the cytosol. L-serine hydro-lyase [adding 1-C-(indol-3-yl)glycerol 3-phosphate; L-tryptophan and glyceraldehyde-3-phosphate-forming] (EC 4.2.1.20), encoded by BN112_4642 and BN112_4641.
- Tetrahydrofolate + S-Aminomethyldihydrolipoylprotein -> NH3 + 5-10-Methylenetetrahydrofolate + Dihydrolipolprotein in the cytosol. S-aminomethyldihydrolipoylprotein:(6S)-tetrahydrofolate aminomethyltransferase (ammonia-forming) (EC 2.1.2.10), encoded by BN112_2588 and BN112_2587.
- NAD + Dihydrolipolprotein <-> NADH + H+ + Lipoylprotein in the cytosol. dihydrolipoylprotein:NAD+ oxidoreductase (EC 1.8.1.4), encoded by BN112_0812 or (BN112_2586 and BN112_2587) or BN112_2587.
- Glycine + H+ + Lipoylprotein -> CO2 + S-Aminomethyldihydrolipoylprotein in the cytosol. glycine:lipoylprotein oxidoreductase (decarboxylating and acceptor-aminomethylating) (EC 1.4.4.2), encoded by BN112_2586.
- H2O + O2 + Glycine -> NH3 + H2O2 + Glyoxalate in the cytosol. glycine:oxygen oxidoreductase (deaminating) (EC 1.4.3.19, 1.4.3.2, 1.4.3.3), encoded by BN112_0891.
- L-Threonine <-> Glycine + Acetaldehyde in the cytosol. L-threonine acetaldehyde-lyase (glycine-forming) (EC 4.1.2.5), encoded by BN112_4692.
- NADP + Glycerate <-> NADPH + H+ + Hydroxypyruvate in the cytosol. D-Glycerate:NADP+ 2-oxidoreductase (EC 1.1.1.79, 1.1.1.81), encoded by BN112_1931.
- NAD + Glycerate <-> NADH + H+ + Hydroxypyruvate in the cytosol. D-Glycerate:NAD+ 2-oxidoreductase (EC 1.1.1.26, 1.1.1.29, 1.1.1.81), encoded by BN112_1931.
- ATP + L-Homoserine <-> ADP + H+ + O-Phospho-L-homoserine in the cytosol. ATP:L-homoserine O-phosphotransferase (EC 2.7.1.39), encoded by BN112_1415.
- H2O + O-Phospho-L-homoserine -> Phosphate + L-Threonine in the cytosol. O-phospho-L-homoserine phosphate-lyase (adding water;L-threonine-forming) (EC 4.2.3.1, 4.2.99.2), encoded by BN112_1588 and BN112_4673.
- L-Threonine -> NH3 + 2-Oxobutyrate in the cytosol. L-threonine ammonia-lyase (2-oxobutanoate-forming) (EC 4.3.1.19), encoded by (BN112_2146 and BN112_4536) or (BN112_2191 and BN112_3933).
- H2O + phosphoserine -> Phosphate + L-Serine in the cytosol. O-phospho-L-serine phosphohydrolase (EC 3.1.3.3), encoded by BN112_4341 and BN112_4596.
- NAD + Choline <-> NADH + H+ + Betaine aldehyde in the cytosol. choline dehydrogenase (EC 1.1.1.1), encoded by BN112_2379.
- H2O + NAD + Betaine aldehyde -> NADH + 2 H+ + BET in the cytosol. p-cumic alcohol:NAD+ oxidoreductase (EC 1.2.1.8), encoded by BN112_3780.
- H2O + NADP + Betaine aldehyde -> NADPH + 2 H+ + BET in the cytosol. p-Cumic alcohol:NADP+ oxidoreductase (EC 1.2.1.8), encoded by BN112_3780.

Genes: BN112_3780, BN112_1037, BN112_0812, BN112_2586, BN112_2587, BN112_1776, BN112_4304, BN112_4074, BN112_2727, BN112_0891, BN112_4465, BN112_4463, BN112_1589, BN112_2981, BN112_1384, BN112_2146, BN112_4536, BN112_2191, BN112_3933, BN112_1931, BN112_1415, BN112_4341, BN112_4596, BN112_1588, BN112_4673, BN112_3804, BN112_2988, BN112_3948, BN112_3691, BN112_1641, BN112_1523, BN112_2588, BN112_4692, BN112_2379, BN112_4642, BN112_4641, BN112_1276